1316410.3 (emmamglass/PATHGENN): Metabolism of xenobiotics by cytochrome P450
Organism: Streptococcus sp. HSISS1
21 reactions and 7 genes.
The model file names no subsystems; reactions are grouped by the subsystem or pathway that their identifiers have in BiGG, VMH, KEGG or MetaCyc, so a group may be only a fragment of its pathway.
Identifiers like pkb:B4V02_20495 are KEGG genes, often of other species, which seem to stand in for this genome's matching genes.

1. 1,2-Dihydronaphthalene-1,2-diol dehydrogenase (rxn32876_c), EC 1.3.1.20
   1,2-Dihydronaphthalene-1,2-diol + NADP => 1,2-Naphthalenediol + NADPH + H+  (cytosol)
   Genes: pkb:B4V02_20495

2. Trichloroethanol:NAD+ oxidoreductase (rxn32682_c), EC 1.1.1.1
   Chloral hydrate + NADH + H+ <=> Trichloroethanol + H2O + NAD  (cytosol)
   Genes: stj:SALIVA_1195 or ssah:HSISS4_01053 or lpl:lp_0082 or ste:STER_0949

3. glutathione-S-transferase (rxn16246_c), EC 2.5.1.18
   2,3-Epoxyaflatoxin B1 + GSH <=> Aflatoxin B1exo-8,9-epoxide-GSH  (cytosol)
   Genes: sar:SAR0971 or sjp:SJA_C1-19860

4. 1,1-Dichloroethylene-Epoxide:Glutathione S-(Chloroepoxyethyl)Transferase [2-(S-Glutathionyl)Acetyl-Chloride-Forming] (rxn04895_c), EC 2.5.1.18
   2,2-Dichlorooxirane + GSH <=> 2-(S-Glutathionyl)acetyl chloride + Cl- + H+  (cytosol)
   Genes: sar:SAR0971 or sjp:SJA_C1-19860

5. Trichloroethene:Glutathione S-(1,2-Dichlorovinyl)Transferase (rxn04903_c), EC 2.5.1.18
   TCE + GSH <=> DCVG + H+ + Cl-  (cytosol)
   Genes: sar:SAR0971 or sjp:SJA_C1-19860

6. 2-(S-Glutathionyl)Acetyl-Chloride:Glutathione 2-(S-Glutathionyl)Acetyltransferase (rxn07181_c), EC 2.5.1.18
   GSH + 2-(S-Glutathionyl)acetyl chloride <=> 2-(S-Glutathionyl)acetyl glutathione + H+ + Cl-  (cytosol)
   Genes: sar:SAR0971 or sjp:SJA_C1-19860

7. Chloroacetyl-Chloride:Glutathione S-Chloroacetyltransferase (rxn04896_c), EC 2.5.1.18
   Chloroacetyl chloride + GSH <=> S-(2-Chloroacetyl)glutathione + H+ + Cl-  (cytosol)
   Genes: sar:SAR0971 or sjp:SJA_C1-19860

8. 1-Nitro-5-Hydroxy-6-Glutathionyl-5,6-Dihydronaphthalene Glutathione-Lyase (Epoxide-Forming) (rxn04832_c), EC 2.5.1.18
   1-Nitronaphthalene-5,6-oxide + GSH <=> 1-Nitro-5-hydroxy-6-glutathionyl-5,6-dihydronaphthalene  (cytosol)
   Genes: sar:SAR0971 or sjp:SJA_C1-19860

9. 1-Nitro-7-Hydroxy-8-Glutathionyl-7,8-Dihydronaphthalene Glutathione-Lyase (Epoxide-Forming) (rxn04830_c), EC 2.5.1.18
   1-Nitronaphthalene-7,8-oxide + GSH <=> 1-Nitro-7-hydroxy-8-glutathionyl-7,8-dihydronaphthalene  (cytosol)
   Genes: sar:SAR0971 or sjp:SJA_C1-19860

10. 2,3-Dihydro-2-S-Glutathionyl-3-Hydroxy Bromobenzene Glutathione-Lyase (Epoxide-Forming) (rxn04873_c), EC 2.5.1.18
   Bromobenzene-2,3-oxide + GSH <=> 2,3-Dihydro-2-S-glutathionyl-3-hydroxy bromobenzene  (cytosol)
   Genes: sar:SAR0971 or sjp:SJA_C1-19860

11. 7,8-dihydro-7-hydroxy-8-S-glutathionyl-benzo[a]pyrene hydrolase (rxn15652_c), EC 2.5.1.18
   Benzo[a]pyrene-cis-7,8-dihydrodiol + GSH <=> 7,8-Dihydro-7-hydroxy-8-S-glutathionyl-benzo[a]pyrene + H2O  (cytosol)
   Genes: sar:SAR0971 or sjp:SJA_C1-19860

12. (1S)-Hydroxy-(2S)-Glutathionyl-1,2-Dihydronaphthalene Glutathione-Lyase (Epoxide-Forming) (rxn04811_c), EC 2.5.1.18
   (1S,2R)-Naphthalene epoxide + GSH <=> (1S)-Hydroxy-(2S)-glutathionyl-1,2-dihydronaphthalene  (cytosol)
   Genes: sar:SAR0971 or sjp:SJA_C1-19860

13. S-(2,2-Dichloro-1-Hydroxy)Ethyl-Glutathione 2,2-Dichloroacetaldehyde-Lyase (Glutathione-Forming) (rxn04894_c), EC 2.5.1.18
   2,2-Dichloroacetaldehyde + GSH <=> S-(2,2-Dichloro-1-hydroxy)ethyl glutathione  (cytosol)
   Genes: sar:SAR0971 or sjp:SJA_C1-19860

14. 4,5-Dihydro-4-Hydroxy-5-S-Glutathionyl-Benzo[A]Pyrene Glutathione-Lyase (Epoxide-Forming) (rxn04886_c), EC 2.5.1.18
   Benzo[a]pyrene-4,5-oxide + GSH <=> 4,5-Dihydro-4-hydroxy-5-S-glutathionyl-benzo[a]pyrene  (cytosol)
   Genes: sar:SAR0971 or sjp:SJA_C1-19860

15. 2-Bromoacetaldehyde:Glutathione S-(Formylmethyl)Transferase (rxn31883_c), EC 2.5.1.18
   2-Bromoacetaldehyde + GSH <=> HBr + S-(Formylmethyl)glutathione + H+  (cytosol)
   Genes: sar:SAR0971 or sjp:SJA_C1-19860

16. 1,2-Dibromoethane:Glutathione Ethylenetransferase (rxn32152_c), EC 2.5.1.18
   1,2-Dibromoethane + GSH <=> Glutathione episulfonium ion + H+ + 2 HBr  (cytosol)
   Genes: sar:SAR0971 or sjp:SJA_C1-19860

17. (1R)-Glutathionyl-(2R)-Hydroxy-1,2-Dihydronaphthalene Glutathione-Lyase (Epoxide-Forming) (rxn04810_c), EC 2.5.1.18
   GSH + (1S,2R)-Naphthalene epoxide <=> (1R)-Glutathionyl-(2R)-hydroxy-1,2-dihydronaphthalene  (cytosol)
   Genes: sar:SAR0971 or sjp:SJA_C1-19860

18. 3,4-Dihydro-3-Hydroxy-4-S-Glutathionyl Bromobenzene Glutathione-Lyase (Epoxide-Forming) (rxn04872_c), EC 2.5.1.18
   Bromobenzene-3,4-oxide + GSH <=> 3,4-Dihydro-3-hydroxy-4-S-glutathionyl bromobenzene  (cytosol)
   Genes: sar:SAR0971 or sjp:SJA_C1-19860

19. 1-Nitro-5-Glutathionyl-6-Hydroxy-5,6-Dihydronaphthalene Glutathione-Lyase (Epoxide-Forming) (rxn04833_c), EC 2.5.1.18
   GSH + 1-Nitronaphthalene-5,6-oxide <=> 1-Nitro-5-glutathionyl-6-hydroxy-5,6-dihydronaphthalene  (cytosol)
   Genes: sar:SAR0971 or sjp:SJA_C1-19860

20. (1R)-Hydroxy-(2R)-Glutathionyl-1,2-Dihydronaphthalene Glutathione-Lyase (Epoxide-Forming) (rxn04809_c), EC 2.5.1.18
   (1R,2S)-Naphthalene epoxide + GSH <=> (1R)-Hydroxy-(2R)-glutathionyl-1,2-dihydronaphthalene  (cytosol)
   Genes: sar:SAR0971 or sjp:SJA_C1-19860

21. 1-Nitro-7-Glutathionyl-8-Hydroxy-7,8-Dihydronaphthalene Glutathione-Lyase (Epoxide-Forming) (rxn04831_c), EC 2.5.1.18
   GSH + 1-Nitronaphthalene-7,8-oxide <=> 1-Nitro-7-glutathionyl-8-hydroxy-7,8-dihydronaphthalene  (cytosol)
   Genes: sar:SAR0971 or sjp:SJA_C1-19860

Genes: pkb:B4V02_20495, stj:SALIVA_1195, ssah:HSISS4_01053, lpl:lp_0082, ste:STER_0949, sar:SAR0971, sjp:SJA_C1-19860